Pathway: Sulfur relay system - Methanothermobacter sp. MT-2
KEGG pathway metz04122
Organism: Methanothermobacter sp. MT-2 (Prokaryotes > Archaea > Methanobacteriota > Methanothermobacter)
The steps and any description are KEGG's general ones. This genome's genes are matched to them by orthology.
Class: Genetic Information Processing > Folding, sorting and degradation

Genes:
- METMT2_0515: molybdenum cofactor biosynthesis protein [K03635; EC 2.8.1.12]
- METMT2_0013: probable cyclic pyranopterin monophosphate synthase [K03639; EC 4.1.99.22]
- METMT2_1584: UBA/THIF-type NAD/FAD binding protein [K21029; EC 2.7.7.80]
- METMT2_0875: probable cyclic pyranopterin monophosphate synthase accessory protein [K03637; EC 4.6.1.17]
- METMT2_0196: molybdenum cofactor biosynthesis MoaB [K03638; EC 2.7.7.75]
- METMT2_1515: probable tRNA sulfurtransferase [K03151; EC 2.8.1.4]
- METMT2_1542: conserved hypothetical protein [K03154]
